Cardiolipin Biosynthesis CL(22:5(4Z,7Z,10Z,13Z,16Z)/22:6(4Z,7Z,10Z,13Z,16Z,19Z)/22:5(4Z,7Z,10Z,13Z,16Z)/20:4(5Z,8Z,11Z,14Z)) (SMP0344569)

Organism: Mus musculus
Category: Metabolite Pathway / Metabolic

Description:
Cardiolipin (CL) is an important component of the inner mitochondrial membrane where it constitutes about 20% of the total lipid composition. It is essential for the optimal function of numerous enzymes that are involved in mitochondrial energy metabolism (Wikipedia). Cardiolipin biosynthesis occurs mainly in the mitochondria, but there also exists an alternative synthesis route for CDP-diacylglycerol that takes place in the endoplasmic reticulum. This second route may supplement this pathway. All membrane-localized enzymes are coloured dark green in the image. First, dihydroxyacetone phosphate (or glycerone phosphate) from glycolysis is used by the cytosolic enzyme glycerol-3-phosphate dehydrogenase [NAD(+)] to synthesize sn-glycerol 3-phosphate. Second, the mitochondrial outer membrane enzyme glycerol-3-phosphate acyltransferase esterifies an acyl-group to the sn-1 position of sn-glycerol 3-phosphate to form 1-acyl-sn-glycerol 3-phosphate (lysophosphatidic acid or LPA). Third, the enzyme 1-acyl-sn-glycerol-3-phosphate acyltransferase converts LPA into phosphatidic acid (PA or 1,2-diacyl-sn-glycerol 3-phosphate) by esterifying an acyl-group to the sn-2 position of the glycerol backbone. PA is then transferred to the inner mitochondrial membrane to continue cardiolipin synthesis. Fourth, magnesium-dependent phosphatidate cytidylyltransferase catalyzes the conversion of PA into CDP-diacylglycerol. Fifth, CDP-diacylglycerol--glycerol-3-phosphate 3-phosphatidyltransferase synthesizes phosphatidylglycerophosphate (PGP). Sixth, phosphatidylglycerophosphatase and protein-tyrosine phosphatase dephosphorylates PGP to form phosphatidylglycerol (PG). Last, cardiolipin synthase catalyzes the synthesis of cardiolipin by transferring a phosphatidyl group from a second CDP-diacylglycerol to PG. It requires a divalent metal cation cofactor.

Reactions among these elements:
1. Dihydroxyacetone phosphate + NADH => Glycerol 3-phosphate + NAD; catalyst: Glycerol-3-phosphate dehydrogenase [NAD(+)], cytoplasmic (Gpd1)
2. Osbondoyl-CoA + Glycerol 3-phosphate => Coenzyme A + LysoPA(22:5(4Z,7Z,10Z,13Z,16Z)/0:0); catalyst: Glycerol-3-phosphate acyltransferase (Gpam)
3. LysoPA(22:5(4Z,7Z,10Z,13Z,16Z)/0:0) + Docosahexaenoyl-CoA => PA(22:5(4Z,7Z,10Z,13Z,16Z)/22:6(4Z,7Z,10Z,13Z,16Z,19Z)) + Coenzyme A; catalyst: 1-Acyl-sn-glycerol-3-phosphate acyltransferase epsilon (Agpat5)
4. Cytidine triphosphate + PA(22:5(4Z,7Z,10Z,13Z,16Z)/22:6(4Z,7Z,10Z,13Z,16Z,19Z)) => Pyrophosphate + CDP-DG(22:5(4Z,7Z,10Z,13Z,16Z)/22:6(4Z,7Z,10Z,13Z,16Z,19Z)); catalyst: Phosphatidate cytidylyltransferase 2 (Cds2)
5. CDP-DG(22:5(4Z,7Z,10Z,13Z,16Z)/22:6(4Z,7Z,10Z,13Z,16Z,19Z)) + Glycerol 3-phosphate => PGP(22:5(4Z,7Z,10Z,13Z,16Z)/22:6(4Z,7Z,10Z,13Z,16Z,19Z)) + Cytidine monophosphate; catalyst: CDP-diacylglycerol--glycerol-3-phosphate 3-phosphatidyltransferase, mitochondrial (Pgs1)

Proteins:
Glycerol-3-phosphate dehydrogenase [NAD(+)], cytoplasmic (Gpd1, P13707); Glycerol-3-phosphate dehydrogenase [NAD(+)], cytoplasmic (Gpd1, Q5DTS5); 1-Acyl-sn-glycerol-3-phosphate acyltransferase epsilon (Agpat5, Q9D1E8); 1-acyl-sn-glycerol-3-phosphate acyltransferase epsilon (Agpat5, Q8CGN6); Phosphatidate cytidylyltransferase 2 (Cds2, Q99L43); Phosphatidate cytidylyltransferase 2 (Cds2, Q6NSU1); CDP-diacylglycerol--glycerol-3-phosphate 3-phosphatidyltransferase, mitochondrial (Pgs1, Q8BHF7); CDP-diacylglycerol--glycerol-3-phosphate 3-phosphatidyltransferase, mitochondrial (Pgs1, Q8R4R7); Phosphatidylglycerophosphatase and protein-tyrosine phosphatase 1 (Ptpmt1, Q66GT5); Phosphatidylglycerophosphatase and protein-tyrosine phosphatase 1 (Ptpmt1, Q9D622); Glycerol-3-phosphate acyltransferase; Cardiolipin synthase

Genes in the diagram:
Gpam, Crls1

Metabolites:
CDP-DG(22:5(4Z,7Z,10Z,13Z,16Z)/20:4(5Z,8Z,11Z,14Z)); CDP-DG(22:5(4Z,7Z,10Z,13Z,16Z)/22:6(4Z,7Z,10Z,13Z,16Z,19Z)); Coenzyme A; Cytidine monophosphate; Cytidine triphosphate; Dihydroxyacetone phosphate; Docosahexaenoyl-CoA; Glycerol 3-phosphate; Hydrogen Ion; LysoPA(22:5(4Z,7Z,10Z,13Z,16Z)/0:0); NAD; NADH; Osbondoyl-CoA; PA(22:5(4Z,7Z,10Z,13Z,16Z)/22:6(4Z,7Z,10Z,13Z,16Z,19Z)); PG(16:0/16:0); PGP(22:5(4Z,7Z,10Z,13Z,16Z)/22:6(4Z,7Z,10Z,13Z,16Z,19Z)); Phosphate; Pyrophosphate; Water

References:
PMID 3027100, PMID 3755721, PMID 3015943, PMID 1721057, PMID 16682971, PMID 16141072